Reactions with no subsystem in Enterococcus faecium E1644
Subsystem of AGORA2 Enterococcus faecium E1644, a genome-scale metabolic model of Enterococcus faecium E1644, version 2.01. It holds 6 reactions and 6 genes.

- ADP [cytosol] + 4 proton [extracellular space] + hydrogenphosphate [cytosol] => ATP [cytosol] + Water [cytosol] + 3 proton [cytosol]. ATP synthase (four protons for one ATP) (EC 3.6.3.14), encoded by OM3_RS15495 and unknown genes and OM3_RS15500 and OM3_RS15485 and OM3_RS15490 and unknown gene and OM3_RS15505 and unknown gene.
- Reduced ferredoxin + Nicotinamide adenine dinucleotide phosphate => Oxidized ferredoxin + proton + Nicotinamide adenine dinucleotide phosphate - reduced in the cytosol. frdo (EC 1.18.1.2), no gene assigned.
- proton + Menaquinone 8 + Nicotinamide adenine dinucleotide - reduced => Menaquinol 8 + Nicotinamide adenine dinucleotide in the cytosol. NADH dehydrogenase (menaquinone-8 & 0 protons) (EC 1.6.5.3), encoded by OM3_RS18655.
- proton + Nicotinamide adenine dinucleotide - reduced + Ubiquinone-8 => Nicotinamide adenine dinucleotide + Ubiquinol-8 in the cytosol. NADH dehydrogenase (ubiquinone-8 ) (EC 1.6.5.3), encoded by OM3_RS18655.
- 2-Demethylmenaquinone 8 + proton + Nicotinamide adenine dinucleotide - reduced => 2-Demethylmenaquinol 8 + Nicotinamide adenine dinucleotide in the cytosol. NADH dehydrogenase (demethylmenaquinone-8 & 0 protons) (EC 1.6.5.3), encoded by OM3_RS18655.
- 0.0079397 10-Formyltetrahydrofolate + 0.0079397 2-Demethylmenaquinone 8 + 0.0079397 5-Methyltetrahydrofolate + 0.0079397 acyl carrier protein + 0.0018061 Peptidoglycan polymer (n subunits) + 0.0079397 Adenosylcobalamin + 0.0018061 Anteisoheptadecanoyllipoteichoic acid (n=24), linked, unsubstituted + 0.0018061 Anteisoheptadecanoyllipoteichoic acid (n=24), linked, N-acetyl-D-glucosamine + 0.0018061 Anteisoheptadecanoyllipoteichoic acid (n=24), linked, D-alanine substituted + 0.0018061 Anteisoheptadecanoyllipoteichoic acid (n=24), linked, glucose substituted + 0.26756 L-alanine + 0.0079397 S-Adenosyl-L-methionine + 0.1934 L-arginine + 0.14833 L-asparagine + 0.14833 L-aspartate + 41.2914 ATP + 0.0079397 calcium(2+) + 0.0079397 Chloride + 0.0085871 cardiolipin (tetraoctadecanoyl, n-C18:0) + 0.0085871 cardiolipin (14-methyl-hexadecanoyl, anteiso-C17) + 0.0085871 cardiolipin (15-methyl-hexadecanoyl, iso-C17) + 0.0079397 Coenzyme A + 0.0079397 Co2+ + 0.026124 CTP + 0.0079397 Cu2+ + 0.056954 L-cysteine + 0.016314 dATP + 0.010562 dCTP + 0.010562 dGTP + DNA replication + 0.016314 dTTP + 0.0079397 Flavin adenine dinucleotide oxidized + 0.0079397 Fe2+ + 0.0079397 Fe3+ + 0.261 L-glutamine + 0.261 L-glutamate + 0.40933 Glycine + 0.0018061 glycerol teichoic acid (n=45), linked, unsubstituted + 0.0018061 glycerol teichoic acid (n=45), linked, D-ala substituted + 0.0018061 glycerol teichoic acid (n=45), linked, glucose substituted + 0.0079397 Reduced glutathione + 0.042403 GTP + 41.257 proton + 0.081948 L-histidine + 0.0018061 Isoheptadecanoyllipoteichoic acid (n=24), linked, unsubstituted + 0.0018061 Isoheptadecanoyllipoteichoic acid (n=24), linked, N-acetyl-D-glucosamine + 0.0018061 Isoheptadecanoyllipoteichoic acid (n=24), linked, D-alanine substituted + 0.0018061 Isoheptadecanoyllipoteichoic acid (n=24), linked, glucose substituted + 0.27043 L-isoleucine + 0.0079397 potassium + 0.34746 L-leucine + 0.3237 L-lysine + 0.1135 L-methionine + 0.0079397 magnesium + 0.0079397 Mn2+ + 0.0079397 Menaquinone 8 + 0.0079397 Nicotinamide adenine dinucleotide + 0.0079397 Nicotinamide adenine dinucleotide phosphate + 0.0085871 phosphatidylethanolamine (dioctadecanoyl, n-C18:0) + 0.0085871 Phosphatidylethanolamine (14-methyl-hexadecanoyl, anteiso-C17) + 0.0085871 Phosphatidylethanolamine (15-methyl-hexadecanoyl, iso-C17) + 0.0085871 Phosphatidylglycerol (dioctadecanoyl, n-C18:0) + 0.0085871 Phosphatidylglycerol (14-methyl-hexadecanoyl, anteiso-C17) + 0.0085871 Phosphatidylglycerol (15-methyl-hexadecanoyl, iso-C17) + 0.17619 L-phenylalanine + 0.0079397 Protoheme + 0.16103 L-proline + Protein biosynthesis + 0.0079397 Putrescine + 0.0079397 Pyridoxal 5-phosphate + 0.0079397 Ubiquinone-8 + 0.0079397 Riboflavin + RNA transcription + 0.21675 L-serine + 0.0079397 Siroheme + 0.0079397 sulfate + 0.0079397 Spermidine + 0.0018061 Stearoyllipoteichoic acid (n=24), linked, unsubstituted + 0.0018061 Stearoyllipoteichoic acid (n=24), linked, N-acetyl-D-glucosamine + 0.0018061 Stearoyllipoteichoic acid (n=24), linked, D-alanine substituted + 0.0018061 Stearoyllipoteichoic acid (n=24), linked, glucose substituted + 0.0018061 minor teichoic acid (acetylgalactosamine glucose phosphate, n=30) + 0.0079397 5,6,7,8-Tetrahydrofolate + 0.0079397 Thiamine diphosphate + 0.18684 L-threonine + 0.054496 L-tryptophan + 0.11104 L-tyrosine + 0.0018061 Undecaprenyl diphosphate + 0.028225 UTP + 0.30772 L-valine + 0.0079397 Zinc => 0.0072242 Peptidoglycan polymer (n-1 subunits) + 41.257 ADP + 0.0079397 apoprotein + Produced biomass + 0.0079397 Cobinamide + 0.0079397 5,6-Dimethylbenzimidazole + 45.354 Water + 41.2491 hydrogenphosphate + 0.1849 Diphosphate in the cytosol. bio1, no gene assigned.

Genes: OM3_RS15495, OM3_RS15500, OM3_RS15485, OM3_RS15490, OM3_RS15505, OM3_RS18655